One subsystem of 16bestgem Thalassiosira pseudonana, a genome-scale metabolic model of Thalassiosira pseudonana: 4 reactions and 30 genes.

1. phytol dehydrogenase
   phytol + NAD+ → phytenal + NADH + H+  (cytosol)
   Genes: (THAPSDRAFT_26523 and THAPSDRAFT_268548) or (THAPSDRAFT_30981) or (THAPSDRAFT_263350) or (THAPSDRAFT_26523) or (THAPSDRAFT_268548) or (THAPSDRAFT_261172) or (THAPSDRAFT_24928)

2. RXN66-479
   phytenal + NAD+ + H2O → phytenate + NADH + 2 H+  (cytosol)
   Genes: (THAPSDRAFT_268550 and THAPSDRAFT_25016) or (THAPS_35420) or (THAPSDRAFT_21238) or (THAPSDRAFT_34368) or (THAPSDRAFT_24233) or (THAPSDRAFT_268550) or (THAPSDRAFT_32789) or (THAPSDRAFT_25016) or (THAPSDRAFT_268262) or (THAPSDRAFT_25495)

3. phytenoyl-CoA synthetase
   phytenate + ATP + CoA → phytenoyl-CoA + AMP + diphosphate  (cytosol)
   Genes: (THAPSDRAFT_1880) or (THAPSDRAFT_24510) or (THAPSDRAFT_29867) or (THAPS_263105 and THAPSDRAFT_270334) or (THAPSDRAFT_264051) or (THAPSDRAFT_11953 and THAPSDRAFT_262242) or (THAPSDRAFT_13156) or (THAPSDRAFT_3785) or (THAPSDRAFT_262283) or (THAPSDRAFT_25042 and THAPSDRAFT_25022)

4. RXN66-482
   phytenoyl-CoA + NADPH + H+ → phytanoyl-CoA + NADP+  (cytosol)
   Genes: (THAPSDRAFT_9494) or (THAPSDRAFT_262229)

Subsystem: phytol degradation